One subsystem of iOSDD (erolkavvas/iEK1011_materials), a genome-scale metabolic model of Mycobacterium tuberculosis H37Rv: 52 reactions and 70 genes.

1. Adenosine deaminase, EC 3.5.4.4
   H2O + H+ + Adenosine -> Inosine + Ammonium  (cytosol)
   Genes: add

2. Inosine hydrolase, EC 3.2.2.1, 3.2.2.2, 3.2.2.8
   H2O + Inosine -> Hypoxanthine + rib-D  (cytosol)
   Genes: iunH

3. Hypoxanthine phosphoribosyltransferase (Hypoxanthine), EC 2.4.2.8
   5-Phospho-alpha-D-ribose 1-diphosphate + Hypoxanthine -> Diphosphate + IMP C10H11N4O8P  (cytosol)
   Genes: hpt

4. Adenylosuccinate synthase, EC 6.3.4.4
   GTP C10H12N5O14P3 + asp-L + IMP C10H11N4O8P -> Phosphate + 2 H+ + GDP C10H12N5O11P2 + N6-(1,2-Dicarboxyethyl)-AMP  (cytosol)
   Genes: purA

5. Adenylsuccinate lyase, EC 4.3.2.2
   N6-(1,2-Dicarboxyethyl)-AMP <-> AMP C10H12N5O7P + Fumarate  (cytosol)
   Genes: purB or purB or purB or purB

6. Adenylosuccinate lyase, EC 4.3.2.2
   (S)-2-[5-Amino-1-(5-phospho-D-ribosyl)imidazole-4-carboxamido]succinate <-> Fumarate + 5-Amino-1-(5-Phospho-D-ribosyl)imidazole-4-carboxamide  (cytosol)
   Genes: purB or purB or purB or purB

7. Phosphoribosylaminoimidazolecarboxamide formyltransferase, EC 2.1.2.3
   5-Amino-1-(5-Phospho-D-ribosyl)imidazole-4-carboxamide + 10-Formyltetrahydrofolate <-> 5-Formamido-1-(5-phospho-D-ribosyl)imidazole-4-carboxamide + 5,6,7,8-Tetrahydrofolate  (cytosol)
   Genes: purH

8. AICART2, EC 6.3.4.23
   ATP C10H12N5O13P3 + 5-Amino-1-(5-Phospho-D-ribosyl)imidazole-4-carboxamide + Formate <-> Phosphate + ADP C10H12N5O10P2 + 5-Formamido-1-(5-phospho-D-ribosyl)imidazole-4-carboxamide  (cytosol)

9. IMP cyclohydrolase, EC 2.1.2.3, 3.5.4.10
   H2O + IMP C10H11N4O8P <-> 5-Formamido-1-(5-phospho-D-ribosyl)imidazole-4-carboxamide  (cytosol)
   Genes: purH

10. Phosphoribosylglycinamide formyltransferase, EC 2.1.2.2
   10-Formyltetrahydrofolate + N1-(5-Phospho-D-ribosyl)glycinamide <-> H+ + 5,6,7,8-Tetrahydrofolate + N2-Formyl-N1-(5-phospho-D-ribosyl)glycinamide  (cytosol)
   Genes: purN or purT

11. Phosphoribosylformylglycinamidine synthase, EC 6.3.5.3
   ATP C10H12N5O13P3 + H2O + gln-L + N2-Formyl-N1-(5-phospho-D-ribosyl)glycinamide -> Phosphate + H+ + glu-L + ADP C10H12N5O10P2 + 2-(Formamido)-N1-(5-phospho-D-ribosyl)acetamidine  (cytosol)
   Genes: purQ and purL

12. Phosphoribosylaminoimidazole synthase, EC 6.3.3.1
   ATP C10H12N5O13P3 + 2-(Formamido)-N1-(5-phospho-D-ribosyl)acetamidine -> Phosphate + 2 H+ + ADP C10H12N5O10P2 + 5-amino-1-(5-phospho-D-ribosyl)imidazole  (cytosol)
   Genes: purM

13. Phosphoribosylaminoimidazole carboxylase, EC 4.1.1.21
   CO2 + 5-amino-1-(5-phospho-D-ribosyl)imidazole <-> H+ + 5-amino-1-(5-phospho-D-ribosyl)imidazole-4-carboxylate  (cytosol)
   Genes: (pmmA and purK) or (purE and purK)

14. PRASCS
   ATP C10H12N5O13P3 + asp-L + 5-amino-1-(5-phospho-D-ribosyl)imidazole-4-carboxylate <-> Phosphate + H+ + ADP C10H12N5O10P2 + (S)-2-[5-Amino-1-(5-phospho-D-ribosyl)imidazole-4-carboxamido]succinate  (cytosol)
   Genes: purC

15. IMP dehydrogenase, EC 1.1.1.205
   H2O + NAD+ + IMP C10H11N4O8P -> H+ + NADH + Xanthosine 5'-phosphate  (cytosol)
   Genes: guaB1 and guaB3 and guaB2

16. GMP synthase, EC 6.3.5.2
   ATP C10H12N5O13P3 + H2O + gln-L + Xanthosine 5'-phosphate -> AMP C10H12N5O7P + Diphosphate + 2 H+ + glu-L + GMP C10H12N5O8P  (cytosol)
   Genes: guaA

17. Guanylate kinase (GMP:ATP), EC 2.7.4.8
   ATP C10H12N5O13P3 + GMP C10H12N5O8P <-> ADP C10H12N5O10P2 + GDP C10H12N5O11P2  (cytosol)
   Genes: gmk

18. Purine-nucleoside phosphorylase (Inosine), EC 2.4.2.1, 2.4.2.15
   Phosphate + Inosine <-> Hypoxanthine + Alpha-D-Ribose 1-phosphate  (cytosol)
   Genes: deoD

19. Purine-nucleoside phosphorylase (Deoxyinosine), EC 2.4.2.1, 2.4.2.4
   Phosphate + Deoxyinosine <-> 2-Deoxy-D-ribose 1-phosphate + Hypoxanthine  (cytosol)
   Genes: deoD

20. Purine-nucleoside phosphorylase (Deoxyadenosine), EC 2.4.2.1
   Phosphate + dad-2 <-> Adenine + 2-Deoxy-D-ribose 1-phosphate  (cytosol)
   Genes: deoD

21. Purine-nucleoside phosphorylase (Deoxyguanosine), EC 2.4.2.1, 2.4.2.4
   Phosphate + Deoxyguanosine <-> 2-Deoxy-D-ribose 1-phosphate + Guanine  (cytosol)
   Genes: deoD

22. Thymidine phosphorylase, EC 2.4.2.2, 2.4.2.4
   Phosphate + Thymidine C10H14N2O5 <-> 2-Deoxy-D-ribose 1-phosphate + Thymine C5H6N2O2  (cytosol)
   Genes: deoA

23. Purine-nucleoside phosphorylase (Guanosine), EC 2.4.2.1, 2.4.2.15
   Phosphate + Guanosine <-> Guanine + Alpha-D-Ribose 1-phosphate  (cytosol)
   Genes: deoD

24. Purine-nucleoside phosphorylase (Adenosine), EC 2.4.2.1
   Phosphate + Adenosine <-> Adenine + Alpha-D-Ribose 1-phosphate  (cytosol)
   Genes: deoD

25. Adenine phosphoribosyltransferase, EC 2.4.2.7, 2.4.2.8
   Adenine + 5-Phospho-alpha-D-ribose 1-diphosphate -> AMP C10H12N5O7P + Diphosphate  (cytosol)
   Genes: apt

26. Purine-nucleoside phosphorylase (Xanthosine), EC 2.4.2.-, 2.4.2.1
   Phosphate + Xanthosine <-> Xanthine + Alpha-D-Ribose 1-phosphate  (cytosol)
   Genes: deoD

27. Adenylate kinase, EC 2.7.4.3
   ATP C10H12N5O13P3 + AMP C10H12N5O7P <-> 2 ADP C10H12N5O10P2  (cytosol)
   Genes: adk

28. Adenylate cyclase, EC 4.6.1.1
   ATP C10H12N5O13P3 -> Diphosphate + CAMP C10H11N5O6P  (cytosol)
   Genes: ((Rv1318c and Rv1319c and Rv1320c) or cya or Rv1647 or Rv1264) or Rv2212 or Rv2435c or Rv1120c or lipJ or Rv3377c or Rv3645

29. 3',5'-cyclic-nucleotide phosphodiesterase, EC 3.1.4.17, 3.1.4.53
   H2O + CAMP C10H11N5O6P -> AMP C10H12N5O7P + H+  (cytosol)
   Genes: Rv0805

30. ATP synthase (four protons for one ATP), EC 3.6.3.14
   Phosphate [cytosol] + ADP C10H12N5O10P2 [cytosol] + 4 H+ [extracellular space] <-> ATP C10H12N5O13P3 [cytosol] + H2O [cytosol] + 3 H+ [cytosol]
   Genes: atpB and atpE and atpF and atpH and atpA and atpG and atpD and atpC

31. CYO1b
   0.5 O2 + 2 Ferrocytochrome c C42H53FeN8O6S2 -> H2O + 2 Ferricytochrome c C42H52FeN8O6S2  (cytosol)
   Genes: Rv1451 and ctaE and ctaC and ctaD

32. Deoxyguanylate kinase (dGMP:ATP), EC 2.7.4.12, 2.7.4.13, 2.7.4.8
   ATP C10H12N5O13P3 + DGMP C10H12N5O7P <-> ADP C10H12N5O10P2 + DGDP C10H12N5O10P2  (cytosol)
   Genes: gmk

33. Glutamine phosphoribosyldiphosphate amidotransferase, EC 2.4.2.14
   H2O + gln-L + 5-Phospho-alpha-D-ribose 1-diphosphate -> Diphosphate + glu-L + 5-Phospho-beta-D-ribosylamine  (cytosol)
   Genes: hisH or purF

34. Phosphoribosylglycinamide synthase, EC 6.3.4.13
   ATP C10H12N5O13P3 + Glycine + 5-Phospho-beta-D-ribosylamine <-> Phosphate + H+ + ADP C10H12N5O10P2 + N1-(5-Phospho-D-ribosyl)glycinamide  (cytosol)
   Genes: purD

35. GTP diphosphokinase, EC 2.7.6.5
   ATP C10H12N5O13P3 + GTP C10H12N5O14P3 -> AMP C10H12N5O7P + H+ + Guanosine 3'-diphosphate 5'-triphosphate  (cytosol)
   Genes: relA

36. PPPGP
   H2O + 5 H+ + Guanosine 3'-diphosphate 5'-triphosphate -> Phosphate + gdpdp  (cytosol)
   Genes: Rv1026 and Rv0496

37. PPGPP
   H2O + gdpdp -> Diphosphate + GDP C10H12N5O11P2  (cytosol)

38. GTP diphosphohydrolase, EC 3.6.1.5
   2 H2O + GTP C10H12N5O14P3 -> 2 Phosphate + 2 H+ + GMP C10H12N5O8P  (cytosol)
   Genes: relA

39. Guanylate cyclase, EC 4.6.1.1, 4.6.1.2
   GTP C10H12N5O14P3 -> Diphosphate + 3',5'-Cyclic GMP  (cytosol)
   Genes: Rv2435c or Rv0386

40. 3',5'-cyclic-nucleotide phosphodiesterase, EC 3.1.4.17, 3.1.4.35
   H2O + 3',5'-Cyclic GMP -> H+ + GMP C10H12N5O8P  (cytosol)
   Genes: Rv0805

41. Nucleoside triphosphate tripolyhydrolase, EC 3.1.5.1
   H2O + DGTP C10H12N5O13P3 -> Inorganic triphosphate + Deoxyguanosine  (cytosol)
   Genes: dgt

42. Adenylate kinase (Inorganic triphosphate), EC 2.7.4.3
   AMP C10H12N5O7P + Inorganic triphosphate <-> Diphosphate + ADP C10H12N5O10P2  (cytosol)
   Genes: adk

43. Nucleoside triphosphate tripolyhydrolase
   H2O + GTP C10H12N5O14P3 -> Inorganic triphosphate + Guanosine  (cytosol)
   Genes: dgt

44. Polyphosphate kinase
   ATP C10H12N5O13P3 + Diphosphate -> ADP C10H12N5O10P2 + Inorganic triphosphate  (cytosol)
   Genes: ppk1

45. Ribonucleoside-diphosphate reductase (ADP), EC 1.17.4.1
   ADP C10H12N5O10P2 + Reduced thioredoxin -> H2O + DADP C10H12N5O9P2 + Oxidized thioredoxin  (cytosol)
   Genes: nrdZ and nrdF1

46. Ribonucleoside-diphosphate reductase (GDP), EC 1.17.4.1
   GDP C10H12N5O11P2 + Reduced thioredoxin -> H2O + DGDP C10H12N5O10P2 + Oxidized thioredoxin  (cytosol)
   Genes: nrdF1 and nrdF2 and nrdE and nrdI and nrdH

47. Ribonucleoside-diphosphate reductase (CDP), EC 1.17.4.1
   CDP C9H12N3O11P2 + Reduced thioredoxin -> H2O + DCDP C9H12N3O10P2 + Oxidized thioredoxin  (cytosol)
   Genes: nrdF1 and nrdF2 and nrdE and nrdI and nrdH

48. Ribonucleoside-diphosphate reductase (UDP), EC 1.17.4.1
   UDP C9H11N2O12P2 + Reduced thioredoxin -> H2O + Oxidized thioredoxin + DUDP C9H11N2O11P2  (cytosol)
   Genes: nrdZ and nrdF1

49. Sulfate adenylyltransferase, EC 2.7.7.4
   ATP C10H12N5O13P3 + H+ + Sulfate -> Diphosphate + Adenosine 5'-phosphosulfate  (cytosol)
   Genes: cysD and Rv1286

50. Adenylyl-sulfate kinase, EC 2.7.1.25
   ATP C10H12N5O13P3 + Adenosine 5'-phosphosulfate -> H+ + ADP C10H12N5O10P2 + 3'-Phosphoadenylyl sulfate  (cytosol)
   Genes: cysD and Rv1286

51. Urease, EC 3.5.1.5
   H2O + 2 H+ + Urea CH4N2O -> CO2 + 2 Ammonium  (cytosol)
   Genes: ureA and ureB and ureC

52. ADPribose diphosphatase, EC 3.6.1.13
   H2O + ADPribose C15H21N5O14P2 -> AMP C10H12N5O7P + Alpha-D-Ribose 5-phosphate  (cytosol)
   Genes: Rv1700

Genes: add, adk, Rv1318c, Rv1319c, Rv1320c, cya, Rv1647, Rv1264, Rv2212, Rv2435c, Rv1120c, lipJ, Rv3377c, Rv3645, apt, cysD, Rv1286, purB, purA, purH, pmmA, purK, purE, atpB, atpE, atpF, atpH, atpA, atpG, atpD, atpC, Rv1451, ctaE, ctaC, ctaD, gmk, purN, purT, hisH, purF, guaA, relA, Rv0386, hpt, guaB1, guaB3, guaB2, iunH, dgt, Rv0805, ppk1, purD, purM, purC, purQ, purL, deoD, nrdZ, nrdF1, nrdF2, nrdE, nrdI, nrdH, deoA, ureA, ureB, ureC, Rv1026, Rv0496, Rv1700

Subsystem: Purine Metabolism